# Phosphatidylethanolamine N-methyltransferase (gene PEMT, UniProt Q9UBM1, HMDBP00081, locus 17p11.2); also called PEAMT, PEMT, PEMT2 (part 5 of 14)

Organism: Homo sapiens

## Associated metabolites
PE(22:0/20:4(8Z,11Z,14Z,17Z)); PE(22:0/20:5(5Z,8Z,11Z,14Z,17Z)); PE(22:0/22:0); PE(22:0/22:1(13Z)); PE(22:0/22:2(13Z,16Z)); PE(22:0/22:4(7Z,10Z,13Z,16Z)); PE(22:0/22:5(4Z,7Z,10Z,13Z,16Z)); PE(22:0/22:5(7Z,10Z,13Z,16Z,19Z)); PE(22:0/22:6(4Z,7Z,10Z,13Z,16Z,19Z)); PE(22:0/24:0); PE(22:0/24:1(15Z)); PE(22:0/P-16:0); PE(22:0/P-18:0); PE(22:0/P-18:1(11Z)); PE(22:0/P-18:1(9Z)); PE(22:1(13Z)/14:0); PE(22:1(13Z)/14:1(9Z)); PE(22:1(13Z)/15:0); PE(22:1(13Z)/16:0); PE(22:1(13Z)/16:1(9Z)); PE(22:1(13Z)/18:0); PE(22:1(13Z)/18:1(11Z)); PE(22:1(13Z)/18:1(9Z)); PE(22:1(13Z)/18:2(9Z,12Z)); PE(22:1(13Z)/18:3(6Z,9Z,12Z)); PE(22:1(13Z)/18:3(9Z,12Z,15Z)); PE(22:1(13Z)/18:4(6Z,9Z,12Z,15Z)); PE(22:1(13Z)/20:0); PE(22:1(13Z)/20:1(11Z)); PE(22:1(13Z)/20:2(11Z,14Z)); PE(22:1(13Z)/20:3(5Z,8Z,11Z)); PE(22:1(13Z)/20:3(8Z,11Z,14Z)); PE(22:1(13Z)/20:4(5Z,8Z,11Z,14Z)); PE(22:1(13Z)/20:4(8Z,11Z,14Z,17Z)); PE(22:1(13Z)/20:5(5Z,8Z,11Z,14Z,17Z)); PE(22:1(13Z)/22:0); PE(22:1(13Z)/22:1(13Z)); PE(22:1(13Z)/22:2(13Z,16Z)); PE(22:1(13Z)/22:4(7Z,10Z,13Z,16Z)); PE(22:1(13Z)/22:5(4Z,7Z,10Z,13Z,16Z)); PE(22:1(13Z)/22:5(7Z,10Z,13Z,16Z,19Z)); PE(22:1(13Z)/22:6(4Z,7Z,10Z,13Z,16Z,19Z)); PE(22:1(13Z)/24:0); PE(22:1(13Z)/24:1(15Z)); PE(22:1(13Z)/P-16:0); PE(22:1(13Z)/P-18:0); PE(22:1(13Z)/P-18:1(11Z)); PE(22:1(13Z)/P-18:1(9Z)); PE(22:2(13Z,16Z)/14:0); PE(22:2(13Z,16Z)/14:1(9Z)); PE(22:2(13Z,16Z)/15:0); PE(22:2(13Z,16Z)/16:0); PE(22:2(13Z,16Z)/16:1(9Z)); PE(22:2(13Z,16Z)/18:0); PE(22:2(13Z,16Z)/18:1(11Z)); PE(22:2(13Z,16Z)/18:1(9Z)); PE(22:2(13Z,16Z)/18:2(9Z,12Z)); PE(22:2(13Z,16Z)/18:3(6Z,9Z,12Z)); PE(22:2(13Z,16Z)/18:3(9Z,12Z,15Z)); PE(22:2(13Z,16Z)/18:4(6Z,9Z,12Z,15Z)); PE(22:2(13Z,16Z)/20:0); PE(22:2(13Z,16Z)/20:1(11Z)); PE(22:2(13Z,16Z)/20:2(11Z,14Z)); PE(22:2(13Z,16Z)/20:3(5Z,8Z,11Z)); PE(22:2(13Z,16Z)/20:3(8Z,11Z,14Z)); PE(22:2(13Z,16Z)/20:4(5Z,8Z,11Z,14Z)); PE(22:2(13Z,16Z)/20:4(8Z,11Z,14Z,17Z)); PE(22:2(13Z,16Z)/20:5(5Z,8Z,11Z,14Z,17Z)); PE(22:2(13Z,16Z)/22:0); PE(22:2(13Z,16Z)/22:1(13Z)); PE(22:2(13Z,16Z)/22:2(13Z,16Z)); PE(22:2(13Z,16Z)/22:4(7Z,10Z,13Z,16Z)); PE(22:2(13Z,16Z)/22:5(4Z,7Z,10Z,13Z,16Z)); PE(22:2(13Z,16Z)/22:5(7Z,10Z,13Z,16Z,19Z)); PE(22:2(13Z,16Z)/22:6(4Z,7Z,10Z,13Z,16Z,19Z)); PE(22:2(13Z,16Z)/24:0); PE(22:2(13Z,16Z)/24:1(15Z)); PE(22:2(13Z,16Z)/P-16:0); PE(22:2(13Z,16Z)/P-18:0); PE(22:2(13Z,16Z)/P-18:1(11Z)); PE(22:2(13Z,16Z)/P-18:1(9Z)); PE(22:4(7Z,10Z,13Z,16Z)/14:0); PE(22:4(7Z,10Z,13Z,16Z)/14:1(9Z)); PE(22:4(7Z,10Z,13Z,16Z)/15:0); PE(22:4(7Z,10Z,13Z,16Z)/16:0); PE(22:4(7Z,10Z,13Z,16Z)/16:1(9Z)); PE(22:4(7Z,10Z,13Z,16Z)/18:0); PE(22:4(7Z,10Z,13Z,16Z)/18:1(11Z)); PE(22:4(7Z,10Z,13Z,16Z)/18:1(9Z)); PE(22:4(7Z,10Z,13Z,16Z)/18:2(9Z,12Z)); PE(22:4(7Z,10Z,13Z,16Z)/18:3(6Z,9Z,12Z)); PE(22:4(7Z,10Z,13Z,16Z)/18:3(9Z,12Z,15Z)); PE(22:4(7Z,10Z,13Z,16Z)/18:4(6Z,9Z,12Z,15Z)); PE(22:4(7Z,10Z,13Z,16Z)/20:0); PE(22:4(7Z,10Z,13Z,16Z)/20:1(11Z)); PE(22:4(7Z,10Z,13Z,16Z)/20:2(11Z,14Z)); PE(22:4(7Z,10Z,13Z,16Z)/20:3(5Z,8Z,11Z)); PE(22:4(7Z,10Z,13Z,16Z)/20:4(5Z,8Z,11Z,14Z)); PE(22:4(7Z,10Z,13Z,16Z)/20:4(8Z,11Z,14Z,17Z)); PE(22:4(7Z,10Z,13Z,16Z)/20:5(5Z,8Z,11Z,14Z,17Z)); PE(22:4(7Z,10Z,13Z,16Z)/22:0); PE(22:4(7Z,10Z,13Z,16Z)/22:1(13Z)); PE(22:4(7Z,10Z,13Z,16Z)/22:2(13Z,16Z)); PE(22:4(7Z,10Z,13Z,16Z)/22:4(7Z,10Z,13Z,16Z)); PE(22:4(7Z,10Z,13Z,16Z)/22:5(4Z,7Z,10Z,13Z,16Z)); PE(22:4(7Z,10Z,13Z,16Z)/22:5(7Z,10Z,13Z,16Z,19Z)); PE(22:4(7Z,10Z,13Z,16Z)/22:6(4Z,7Z,10Z,13Z,16Z,19Z)); PE(22:4(7Z,10Z,13Z,16Z)/24:0); PE(22:4(7Z,10Z,13Z,16Z)/24:1(15Z)); PE(22:4(7Z,10Z,13Z,16Z)/20:3(8Z,11Z,14Z)); PE(22:4(7Z,10Z,13Z,16Z)/P-16:0); PE(22:4(7Z,10Z,13Z,16Z)/P-18:0); PE(22:4(7Z,10Z,13Z,16Z)/P-18:1(11Z)); PE(22:4(7Z,10Z,13Z,16Z)/P-18:1(9Z)); PE(22:5(4Z,7Z,10Z,13Z,16Z)/14:0); PE(22:5(4Z,7Z,10Z,13Z,16Z)/14:1(9Z)); PE(22:5(4Z,7Z,10Z,13Z,16Z)/15:0); PE(22:5(4Z,7Z,10Z,13Z,16Z)/16:0); PE(22:5(4Z,7Z,10Z,13Z,16Z)/16:1(9Z)); PE(22:5(4Z,7Z,10Z,13Z,16Z)/18:0); PE(22:5(4Z,7Z,10Z,13Z,16Z)/18:1(11Z)); PE(22:5(4Z,7Z,10Z,13Z,16Z)/18:1(9Z)); PE(22:5(4Z,7Z,10Z,13Z,16Z)/18:2(9Z,12Z)); PE(22:5(4Z,7Z,10Z,13Z,16Z)/18:3(6Z,9Z,12Z)); PE(22:5(4Z,7Z,10Z,13Z,16Z)/18:3(9Z,12Z,15Z)); PE(22:5(4Z,7Z,10Z,13Z,16Z)/18:4(6Z,9Z,12Z,15Z)); PE(22:5(4Z,7Z,10Z,13Z,16Z)/20:0); PE(22:5(4Z,7Z,10Z,13Z,16Z)/20:1(11Z)); PE(22:5(4Z,7Z,10Z,13Z,16Z)/20:2(11Z,14Z)); PE(22:5(4Z,7Z,10Z,13Z,16Z)/20:3(5Z,8Z,11Z)); PE(22:5(4Z,7Z,10Z,13Z,16Z)/20:3(8Z,11Z,14Z)); PE(22:5(4Z,7Z,10Z,13Z,16Z)/20:4(5Z,8Z,11Z,14Z)); PE(22:5(4Z,7Z,10Z,13Z,16Z)/20:4(8Z,11Z,14Z,17Z)); PE(22:5(4Z,7Z,10Z,13Z,16Z)/20:5(5Z,8Z,11Z,14Z,17Z)); PE(22:5(4Z,7Z,10Z,13Z,16Z)/22:0); PE(22:5(4Z,7Z,10Z,13Z,16Z)/22:1(13Z)); PE(22:5(4Z,7Z,10Z,13Z,16Z)/22:2(13Z,16Z)); PE(22:5(4Z,7Z,10Z,13Z,16Z)/22:4(7Z,10Z,13Z,16Z)); PE(22:5(4Z,7Z,10Z,13Z,16Z)/22:5(4Z,7Z,10Z,13Z,16Z)); PE(22:5(4Z,7Z,10Z,13Z,16Z)/22:5(7Z,10Z,13Z,16Z,19Z)); PE(22:5(4Z,7Z,10Z,13Z,16Z)/22:6(4Z,7Z,10Z,13Z,16Z,19Z)); PE(22:5(4Z,7Z,10Z,13Z,16Z)/24:0); PE(22:5(4Z,7Z,10Z,13Z,16Z)/24:1(15Z)); PE(22:5(4Z,7Z,10Z,13Z,16Z)/P-16:0); PE(22:5(4Z,7Z,10Z,13Z,16Z)/P-18:0); PE(22:5(4Z,7Z,10Z,13Z,16Z)/P-18:1(11Z)); PE(22:5(4Z,7Z,10Z,13Z,16Z)/P-18:1(9Z)); PE(22:5(7Z,10Z,13Z,16Z,19Z)/14:0); PE(22:5(7Z,10Z,13Z,16Z,19Z)/14:1(9Z)); PE(22:5(7Z,10Z,13Z,16Z,19Z)/15:0); PE(22:5(7Z,10Z,13Z,16Z,19Z)/16:0); PE(22:5(7Z,10Z,13Z,16Z,19Z)/16:1(9Z)); PE(22:5(7Z,10Z,13Z,16Z,19Z)/18:0); PE(22:5(7Z,10Z,13Z,16Z,19Z)/18:1(11Z)); PE(22:5(7Z,10Z,13Z,16Z,19Z)/18:1(9Z)); PE(22:5(7Z,10Z,13Z,16Z,19Z)/18:2(9Z,12Z)); PE(22:5(7Z,10Z,13Z,16Z,19Z)/18:3(6Z,9Z,12Z)); PE(22:5(7Z,10Z,13Z,16Z,19Z)/18:3(9Z,12Z,15Z)); PE(22:5(7Z,10Z,13Z,16Z,19Z)/18:4(6Z,9Z,12Z,15Z)); PE(22:5(7Z,10Z,13Z,16Z,19Z)/20:0); PE(22:5(7Z,10Z,13Z,16Z,19Z)/20:1(11Z)); PE(22:5(7Z,10Z,13Z,16Z,19Z)/20:2(11Z,14Z)); PE(22:5(7Z,10Z,13Z,16Z,19Z)/20:3(5Z,8Z,11Z)); PE(22:5(7Z,10Z,13Z,16Z,19Z)/20:3(8Z,11Z,14Z)); PE(22:5(7Z,10Z,13Z,16Z,19Z)/20:4(5Z,8Z,11Z,14Z)); PE(22:5(7Z,10Z,13Z,16Z,19Z)/20:4(8Z,11Z,14Z,17Z)); PE(22:5(7Z,10Z,13Z,16Z,19Z)/20:5(5Z,8Z,11Z,14Z,17Z)); PE(22:5(7Z,10Z,13Z,16Z,19Z)/22:0); PE(22:5(7Z,10Z,13Z,16Z,19Z)/22:1(13Z)); PE(22:5(7Z,10Z,13Z,16Z,19Z)/22:2(13Z,16Z)); PE(22:5(7Z,10Z,13Z,16Z,19Z)/22:4(7Z,10Z,13Z,16Z)); PE(22:5(7Z,10Z,13Z,16Z,19Z)/22:5(4Z,7Z,10Z,13Z,16Z)); PE(22:5(7Z,10Z,13Z,16Z,19Z)/22:5(7Z,10Z,13Z,16Z,19Z)); PE(22:5(7Z,10Z,13Z,16Z,19Z)/22:6(4Z,7Z,10Z,13Z,16Z,19Z)); PE(22:5(7Z,10Z,13Z,16Z,19Z)/24:0); PE(22:5(7Z,10Z,13Z,16Z,19Z)/24:1(15Z)); PE(22:5(7Z,10Z,13Z,16Z,19Z)/P-16:0); PE(22:5(7Z,10Z,13Z,16Z,19Z)/P-18:0); PE(22:5(7Z,10Z,13Z,16Z,19Z)/P-18:1(11Z)); PE(22:5(7Z,10Z,13Z,16Z,19Z)/P-18:1(9Z)); PE(22:6(4Z,7Z,10Z,13Z,16Z,19Z)/14:0); PE(22:6(4Z,7Z,10Z,13Z,16Z,19Z)/14:1(9Z)); PE(22:6(4Z,7Z,10Z,13Z,16Z,19Z)/15:0); PE(22:6(4Z,7Z,10Z,13Z,16Z,19Z)/16:0); PE(22:6(4Z,7Z,10Z,13Z,16Z,19Z)/16:1(9Z)); PE(22:6(4Z,7Z,10Z,13Z,16Z,19Z)/18:0); PE(22:6(4Z,7Z,10Z,13Z,16Z,19Z)/18:1(11Z)); PE(22:6(4Z,7Z,10Z,13Z,16Z,19Z)/18:1(9Z)); PE(22:6(4Z,7Z,10Z,13Z,16Z,19Z)/18:2(9Z,12Z)); PE(22:6(4Z,7Z,10Z,13Z,16Z,19Z)/18:3(6Z,9Z,12Z)); PE(22:6(4Z,7Z,10Z,13Z,16Z,19Z)/18:3(9Z,12Z,15Z)); PE(22:6(4Z,7Z,10Z,13Z,16Z,19Z)/18:4(6Z,9Z,12Z,15Z)); PE(22:6(4Z,7Z,10Z,13Z,16Z,19Z)/20:0); PE(22:6(4Z,7Z,10Z,13Z,16Z,19Z)/20:1(11Z)); PE(22:6(4Z,7Z,10Z,13Z,16Z,19Z)/20:2(11Z,14Z)); PE(22:6(4Z,7Z,10Z,13Z,16Z,19Z)/20:3(5Z,8Z,11Z)); PE(22:6(4Z,7Z,10Z,13Z,16Z,19Z)/20:3(8Z,11Z,14Z)); PE(22:6(4Z,7Z,10Z,13Z,16Z,19Z)/20:4(5Z,8Z,11Z,14Z)); PE(22:6(4Z,7Z,10Z,13Z,16Z,19Z)/20:4(8Z,11Z,14Z,17Z)); PE(22:6(4Z,7Z,10Z,13Z,16Z,19Z)/20:5(5Z,8Z,11Z,14Z,17Z)); PE(22:6(4Z,7Z,10Z,13Z,16Z,19Z)/22:0); PE(22:6(4Z,7Z,10Z,13Z,16Z,19Z)/22:1(13Z)); PE(22:6(4Z,7Z,10Z,13Z,16Z,19Z)/22:2(13Z,16Z)); PE(22:6(4Z,7Z,10Z,13Z,16Z,19Z)/22:4(7Z,10Z,13Z,16Z)); PE(22:6(4Z,7Z,10Z,13Z,16Z,19Z)/22:5(4Z,7Z,10Z,13Z,16Z)); PE(22:6(4Z,7Z,10Z,13Z,16Z,19Z)/22:5(7Z,10Z,13Z,16Z,19Z)); PE(22:6(4Z,7Z,10Z,13Z,16Z,19Z)/22:6(4Z,7Z,10Z,13Z,16Z,19Z)); PE(22:6(4Z,7Z,10Z,13Z,16Z,19Z)/24:0); PE(22:6(4Z,7Z,10Z,13Z,16Z,19Z)/24:1(15Z)); PE(22:6(4Z,7Z,10Z,13Z,16Z,19Z)/P-16:0); PE(22:6(4Z,7Z,10Z,13Z,16Z,19Z)/P-18:0); PE(22:6(4Z,7Z,10Z,13Z,16Z,19Z)/P-18:1(11Z)); PE(22:6(4Z,7Z,10Z,13Z,16Z,19Z)/P-18:1(9Z)); PE(24:0/14:0); PE(24:0/14:1(9Z)); PE(24:0/15:0); PE(24:0/16:0); PE(24:0/16:1(9Z)); PE(24:0/18:0); PE(24:0/18:1(11Z)); PE(24:0/18:1(9Z)); PE(24:0/18:2(9Z,12Z)); PE(24:0/18:3(6Z,9Z,12Z)); PE(24:0/18:3(9Z,12Z,15Z)); PE(24:0/18:4(6Z,9Z,12Z,15Z)); PE(24:0/20:0); PE(24:0/20:1(11Z)); PE(24:0/20:2(11Z,14Z)); PE(24:0/20:3(5Z,8Z,11Z)); PE(24:0/20:3(8Z,11Z,14Z)); PE(24:0/20:4(5Z,8Z,11Z,14Z)); PE(24:0/20:4(8Z,11Z,14Z,17Z)); PE(24:0/20:5(5Z,8Z,11Z,14Z,17Z)); PE(24:0/22:0); PE(24:0/22:1(13Z)); PE(24:0/22:2(13Z,16Z)); PE(24:0/22:4(7Z,10Z,13Z,16Z)); PE(24:0/22:5(4Z,7Z,10Z,13Z,16Z)); PE(24:0/22:5(7Z,10Z,13Z,16Z,19Z)); PE(24:0/22:6(4Z,7Z,10Z,13Z,16Z,19Z)); PE(24:0/24:0); PE(24:0/24:1(15Z)); PE(24:0/P-16:0); PE(24:0/P-18:0); PE(24:0/P-18:1(11Z)); PE(24:0/P-18:1(9Z)); PE(24:1(15Z)/14:0); PE(24:1(15Z)/14:1(9Z)); PE(24:1(15Z)/15:0); PE(24:1(15Z)/16:0); PE(24:1(15Z)/16:1(9Z)); PE(24:1(15Z)/18:0); PE(24:1(15Z)/18:1(11Z)); PE(24:1(15Z)/18:1(9Z)); PE(24:1(15Z)/18:2(9Z,12Z)); PE(24:1(15Z)/18:3(6Z,9Z,12Z)); PE(24:1(15Z)/18:3(9Z,12Z,15Z)); PE(24:1(15Z)/18:4(6Z,9Z,12Z,15Z)); PE(24:1(15Z)/20:0); PE(24:1(15Z)/20:1(11Z)); PE(24:1(15Z)/20:2(11Z,14Z)); PE(24:1(15Z)/20:3(5Z,8Z,11Z)); PE(24:1(15Z)/20:3(8Z,11Z,14Z)); PE(24:1(15Z)/20:4(5Z,8Z,11Z,14Z)); PE(24:1(15Z)/20:4(8Z,11Z,14Z,17Z)); PE(24:1(15Z)/20:5(5Z,8Z,11Z,14Z,17Z)); PE(24:1(15Z)/22:0); PE(24:1(15Z)/22:1(13Z)); PE(24:1(15Z)/22:2(13Z,16Z)); PE(24:1(15Z)/22:4(7Z,10Z,13Z,16Z)); PE(24:1(15Z)/22:5(4Z,7Z,10Z,13Z,16Z)); PE(24:1(15Z)/22:5(7Z,10Z,13Z,16Z,19Z)); PE(24:1(15Z)/22:6(4Z,7Z,10Z,13Z,16Z,19Z)); PE(24:1(15Z)/24:0); PE(24:1(15Z)/24:1(15Z)); PE(24:1(15Z)/P-16:0); PE(24:1(15Z)/P-18:0); PE(24:1(15Z)/P-18:1(11Z)); PE(24:1(15Z)/P-18:1(9Z)); PE(P-18:0/20:4(5Z,8Z,11Z,14Z)) (PMID 12486725); PE(P-16:0/22:6(4Z,7Z,10Z,13Z,16Z,19Z)) (PMID 12486725); PC(16:0/16:0); PC(18:1(9Z)/18:1(9Z)); PC(14:0/14:0); PC(14:0/14:1(9Z)); PC(14:0/15:0); PC(14:0/16:0); PC(14:0/16:1(9Z)); PC(14:0/18:0); PC(14:0/18:1(11Z)); PC(14:0/18:1(9Z)); PC(14:0/18:2(9Z,12Z)); PC(14:0/18:3(6Z,9Z,12Z)); PC(14:0/18:3(9Z,12Z,15Z)); PC(14:0/18:4(6Z,9Z,12Z,15Z)); PC(14:0/20:0); PC(14:0/20:1(11Z)); PC(14:0/20:2(11Z,14Z)); PC(14:0/20:3(5Z,8Z,11Z)); PC(14:0/20:3(8Z,11Z,14Z)); PC(14:0/20:4(5Z,8Z,11Z,14Z)); PC(14:0/20:4(8Z,11Z,14Z,17Z)); PC(14:0/20:5(5Z,8Z,11Z,14Z,17Z)); PC(14:0/22:0); PC(14:0/22:1(13Z)); PC(14:0/22:2(13Z,16Z)); PC(14:0/22:4(7Z,10Z,13Z,16Z)); PC(14:0/22:5(4Z,7Z,10Z,13Z,16Z)); PC(14:0/22:5(7Z,10Z,13Z,16Z,19Z)); PC(14:0/22:6(4Z,7Z,10Z,13Z,16Z,19Z)); PC(14:0/24:0); PC(14:0/24:1(15Z)); PC(14:0/P-16:0); PC(14:0/P-18:0); PC(14:0/P-18:1(11Z)); PC(14:0/P-18:1(9Z)); PC(14:1(9Z)/14:0); PC(14:1(9Z)/14:1(9Z)); PC(14:1(9Z)/15:0); PC(14:1(9Z)/16:0); PC(14:1(9Z)/16:1(9Z)); PC(14:1(9Z)/18:0); PC(14:1(9Z)/18:1(11Z)); PC(14:1(9Z)/18:1(9Z)); PC(14:1(9Z)/18:2(9Z,12Z)); PC(14:1(9Z)/18:3(6Z,9Z,12Z)); PC(14:1(9Z)/18:3(9Z,12Z,15Z)); PC(14:1(9Z)/18:4(6Z,9Z,12Z,15Z)); PC(14:1(9Z)/20:0); PC(14:1(9Z)/20:1(11Z)); PC(14:1(9Z)/20:2(11Z,14Z)); PC(14:1(9Z)/20:3(5Z,8Z,11Z)); PC(14:1(9Z)/20:3(8Z,11Z,14Z)); PC(14:1(9Z)/20:4(5Z,8Z,11Z,14Z)); PC(14:1(9Z)/20:4(8Z,11Z,14Z,17Z)); PC(14:1(9Z)/20:5(5Z,8Z,11Z,14Z,17Z)); PC(14:1(9Z)/22:0); PC(14:1(9Z)/22:1(13Z)); PC(14:1(9Z)/22:2(13Z,16Z)); PC(14:1(9Z)/22:4(7Z,10Z,13Z,16Z)); PC(14:1(9Z)/22:5(4Z,7Z,10Z,13Z,16Z)); PC(14:1(9Z)/22:5(7Z,10Z,13Z,16Z,19Z)); PC(14:1(9Z)/22:6(4Z,7Z,10Z,13Z,16Z,19Z)); PC(14:1(9Z)/24:0); PC(14:1(9Z)/24:1(15Z)); PC(14:1(9Z)/P-16:0); PC(14:1(9Z)/P-18:0); PC(14:1(9Z)/P-18:1(11Z)); PC(14:1(9Z)/P-18:1(9Z)); PC(15:0/14:0); PC(15:0/14:1(9Z)); PC(15:0/15:0); PC(15:0/16:0); PC(15:0/16:1(9Z)); PC(15:0/18:0); PC(15:0/18:1(11Z)); PC(15:0/18:1(9Z)); PC(15:0/18:2(9Z,12Z)); PC(15:0/18:3(6Z,9Z,12Z)); PC(15:0/18:3(9Z,12Z,15Z)); PC(15:0/18:4(6Z,9Z,12Z,15Z)); PC(15:0/20:0); PC(15:0/20:1(11Z)); PC(15:0/20:2(11Z,14Z)); PC(15:0/20:3(5Z,8Z,11Z)); PC(15:0/20:3(8Z,11Z,14Z)); PC(15:0/20:4(5Z,8Z,11Z,14Z)); PC(15:0/20:4(8Z,11Z,14Z,17Z)); PC(15:0/20:5(5Z,8Z,11Z,14Z,17Z)); PC(15:0/22:1(13Z)); PC(15:0/22:0); PC(15:0/22:2(13Z,16Z)); PC(15:0/22:4(7Z,10Z,13Z,16Z)); PC(15:0/22:5(4Z,7Z,10Z,13Z,16Z)); PC(15:0/22:5(7Z,10Z,13Z,16Z,19Z)); PC(15:0/22:6(4Z,7Z,10Z,13Z,16Z,19Z)); PC(15:0/24:0); PC(15:0/24:1(15Z)); PC(15:0/P-16:0); PC(15:0/P-18:0); PC(15:0/P-18:1(11Z)); PC(15:0/P-18:1(9Z)); PC(16:0/14:0); PC(16:0/14:1(9Z)); PC(16:0/15:0); PC(16:0/16:1(9Z)); PC(16:0/18:0); PC(16:0/18:1(11Z)); PC(16:0/18:1(9Z)); PC(16:0/18:2(9Z,12Z)); PC(16:0/18:3(6Z,9Z,12Z)); PC(16:0/18:3(9Z,12Z,15Z)); PC(16:0/18:4(6Z,9Z,12Z,15Z)); PC(16:0/20:0); PC(16:0/20:1(11Z)); PC(16:0/20:2(11Z,14Z)); PC(16:0/20:3(5Z,8Z,11Z)); PC(16:0/20:3(8Z,11Z,14Z)); PC(16:0/20:4(5Z,8Z,11Z,14Z)); PC(16:0/20:4(8Z,11Z,14Z,17Z)); PC(16:0/20:5(5Z,8Z,11Z,14Z,17Z)); PC(16:0/22:0); PC(16:0/22:1(13Z)); PC(16:0/22:2(13Z,16Z)); PC(16:0/22:4(7Z,10Z,13Z,16Z)); PC(16:0/22:5(4Z,7Z,10Z,13Z,16Z)); PC(16:0/22:5(7Z,10Z,13Z,16Z,19Z)); PC(16:0/22:6(4Z,7Z,10Z,13Z,16Z,19Z)); PC(16:0/24:0); PC(16:0/24:1(15Z)); PC(16:0/P-16:0); PC(16:0/P-18:0); PC(16:0/P-18:1(11Z)); PC(16:0/P-18:1(9Z)); PC(16:1(9Z)/14:0); PC(16:1(9Z)/14:1(9Z)); PC(16:1(9Z)/15:0); PC(16:1(9Z)/16:0); PC(16:1(9Z)/16:1(9Z)); PC(16:1(9Z)/18:0); PC(16:1(9Z)/18:1(11Z)); PC(16:1(9Z)/18:1(9Z)); PC(16:1(9Z)/18:2(9Z,12Z)); PC(16:1(9Z)/18:3(6Z,9Z,12Z)); PC(16:1(9Z)/18:3(9Z,12Z,15Z)); PC(16:1(9Z)/18:4(6Z,9Z,12Z,15Z)); PC(16:1(9Z)/20:0); PC(16:1(9Z)/20:1(11Z)); PC(16:1(9Z)/20:2(11Z,14Z)); PC(16:1(9Z)/20:3(5Z,8Z,11Z)); PC(16:1(9Z)/20:3(8Z,11Z,14Z)); PC(16:1(9Z)/20:4(5Z,8Z,11Z,14Z)); PC(16:1(9Z)/20:4(8Z,11Z,14Z,17Z)); PC(16:1(9Z)/20:5(5Z,8Z,11Z,14Z,17Z)); PC(16:1(9Z)/22:0); PC(16:1(9Z)/22:1(13Z)); PC(16:1(9Z)/22:2(13Z,16Z)); PC(16:1(9Z)/22:4(7Z,10Z,13Z,16Z)); PC(16:1(9Z)/22:5(4Z,7Z,10Z,13Z,16Z)); PC(16:1(9Z)/22:6(4Z,7Z,10Z,13Z,16Z,19Z)); PC(16:1(9Z)/22:5(7Z,10Z,13Z,16Z,19Z)); PC(16:1(9Z)/24:0); PC(16:1(9Z)/24:1(15Z)); PC(16:1(9Z)/P-16:0); PC(16:1(9Z)/P-18:0); PC(16:1(9Z)/P-18:1(11Z)); PC(16:1(9Z)/P-18:1(9Z)); PC(18:0/14:0); PC(18:0/14:1(9Z)); PC(18:0/15:0); PC(18:0/16:0); PC(18:0/16:1(9Z)); PC(18:0/18:0); PC(18:0/18:1(11Z)); PC(18:0/18:1(9Z)); PC(18:0/18:2(9Z,12Z)); PC(18:0/18:3(6Z,9Z,12Z)); PC(18:0/18:3(9Z,12Z,15Z)); PC(18:0/18:4(6Z,9Z,12Z,15Z)); PC(18:0/20:0); PC(18:0/20:1(11Z)); PC(18:0/20:2(11Z,14Z)); PC(18:0/20:3(5Z,8Z,11Z)); PC(18:0/20:3(8Z,11Z,14Z)); PC(18:0/20:4(5Z,8Z,11Z,14Z)); PC(18:0/20:4(8Z,11Z,14Z,17Z)); PC(18:0/20:5(5Z,8Z,11Z,14Z,17Z)); PC(18:0/22:0); PC(18:0/22:1(13Z)); PC(18:0/22:2(13Z,16Z)); PC(18:0/22:4(7Z,10Z,13Z,16Z)); PC(18:0/22:5(4Z,7Z,10Z,13Z,16Z)); PC(18:0/22:5(7Z,10Z,13Z,16Z,19Z)); PC(18:0/22:6(4Z,7Z,10Z,13Z,16Z,19Z)); PC(18:0/24:0); PC(18:0/24:1(15Z)); PC(18:0/P-16:0); PC(18:0/P-18:0); PC(18:0/P-18:1(11Z)); PC(18:0/P-18:1(9Z)); PC(18:1(11Z)/14:0); PC(18:1(11Z)/14:1(9Z)); PC(18:1(11Z)/15:0); PC(18:1(11Z)/16:0); PC(18:1(11Z)/16:1(9Z)); PC(18:1(11Z)/18:0); PC(18:1(11Z)/18:1(11Z)); PC(18:1(11Z)/18:1(9Z)); PC(18:1(11Z)/18:2(9Z,12Z)); PC(18:1(11Z)/18:3(6Z,9Z,12Z)); PC(18:1(11Z)/18:3(9Z,12Z,15Z)); PC(18:1(11Z)/18:4(6Z,9Z,12Z,15Z)); PC(18:1(11Z)/20:0); PC(18:1(11Z)/20:1(11Z)); PC(18:1(11Z)/20:2(11Z,14Z)); PC(18:1(11Z)/20:3(5Z,8Z,11Z)); PC(18:1(11Z)/20:3(8Z,11Z,14Z)); PC(18:1(11Z)/20:4(5Z,8Z,11Z,14Z)); PC(18:1(11Z)/20:4(8Z,11Z,14Z,17Z)); PC(18:1(11Z)/20:5(5Z,8Z,11Z,14Z,17Z)); PC(18:1(11Z)/22:0); PC(18:1(11Z)/22:1(13Z)); PC(18:1(11Z)/22:2(13Z,16Z)); PC(18:1(11Z)/22:4(7Z,10Z,13Z,16Z)); PC(18:1(11Z)/22:5(4Z,7Z,10Z,13Z,16Z)); PC(18:1(11Z)/22:5(7Z,10Z,13Z,16Z,19Z)); PC(18:1(11Z)/22:6(4Z,7Z,10Z,13Z,16Z,19Z)); PC(18:1(11Z)/24:0); PC(18:1(11Z)/24:1(15Z)); PC(18:1(11Z)/P-16:0); PC(18:1(11Z)/P-18:0); PC(18:1(11Z)/P-18:1(11Z)); PC(18:1(11Z)/P-18:1(9Z)); PC(18:1(9Z)/14:0); PC(18:1(9Z)/14:1(9Z)); PC(18:1(9Z)/15:0); PC(18:1(9Z)/16:0); PC(18:1(9Z)/16:1(9Z)); PC(18:1(9Z)/18:0); PC(18:1(9Z)/18:1(11Z)); PC(18:1(9Z)/18:2(9Z,12Z)); PC(18:1(9Z)/18:3(6Z,9Z,12Z)); PC(18:1(9Z)/18:3(9Z,12Z,15Z)); PC(18:1(9Z)/18:4(6Z,9Z,12Z,15Z)); PC(18:1(9Z)/20:0); PC(18:1(9Z)/20:1(11Z)); PC(18:1(9Z)/20:2(11Z,14Z)); PC(18:1(9Z)/20:3(5Z,8Z,11Z)); PC(18:1(9Z)/20:3(8Z,11Z,14Z)); PC(18:1(9Z)/20:4(5Z,8Z,11Z,14Z)); PC(18:1(9Z)/20:4(8Z,11Z,14Z,17Z)); PC(18:1(9Z)/20:5(5Z,8Z,11Z,14Z,17Z)); PC(18:1(9Z)/22:0); PC(18:1(9Z)/22:1(13Z)); PC(18:1(9Z)/22:2(13Z,16Z)); PC(18:1(9Z)/22:4(7Z,10Z,13Z,16Z)); PC(18:1(9Z)/22:5(4Z,7Z,10Z,13Z,16Z)); PC(18:1(9Z)/22:5(7Z,10Z,13Z,16Z,19Z)); PC(18:1(9Z)/22:6(4Z,7Z,10Z,13Z,16Z,19Z)); PC(18:1(9Z)/24:0); PC(18:1(9Z)/24:1(15Z)); PC(18:1(9Z)/P-16:0); PC(18:1(9Z)/P-18:0); PC(18:1(9Z)/P-18:1(11Z)); PC(18:1(9Z)/P-18:1(9Z)); PC(18:2(9Z,12Z)/14:0); PC(18:2(9Z,12Z)/14:1(9Z)); PC(18:2(9Z,12Z)/15:0); PC(18:2(9Z,12Z)/16:0); PC(18:2(9Z,12Z)/16:1(9Z)); PC(18:2(9Z,12Z)/18:0); PC(18:2(9Z,12Z)/18:1(11Z)); PC(18:2(9Z,12Z)/18:1(9Z)); PC(18:2(9Z,12Z)/18:2(9Z,12Z)); PC(18:2(9Z,12Z)/20:3(5Z,8Z,11Z)); PC(18:2(9Z,12Z)/18:3(6Z,9Z,12Z)); PC(18:2(9Z,12Z)/18:3(9Z,12Z,15Z)); PC(18:2(9Z,12Z)/18:4(6Z,9Z,12Z,15Z)); PC(18:2(9Z,12Z)/20:0); PC(18:2(9Z,12Z)/20:1(11Z)); PC(18:2(9Z,12Z)/20:2(11Z,14Z)); PC(18:2(9Z,12Z)/20:3(8Z,11Z,14Z)); PC(18:2(9Z,12Z)/20:4(5Z,8Z,11Z,14Z)); PC(18:2(9Z,12Z)/20:4(8Z,11Z,14Z,17Z)); PC(18:2(9Z,12Z)/20:5(5Z,8Z,11Z,14Z,17Z)); PC(18:2(9Z,12Z)/22:0); PC(18:2(9Z,12Z)/22:1(13Z)); PC(18:2(9Z,12Z)/22:2(13Z,16Z)); PC(18:2(9Z,12Z)/22:4(7Z,10Z,13Z,16Z)); PC(18:2(9Z,12Z)/22:5(4Z,7Z,10Z,13Z,16Z)); PC(18:2(9Z,12Z)/22:5(7Z,10Z,13Z,16Z,19Z)); PC(18:2(9Z,12Z)/22:6(4Z,7Z,10Z,13Z,16Z,19Z)); PC(18:2(9Z,12Z)/24:0); PC(18:2(9Z,12Z)/24:1(15Z)); PC(18:2(9Z,12Z)/P-16:0); PC(18:2(9Z,12Z)/P-18:0); PC(18:2(9Z,12Z)/P-18:1(11Z)); PC(18:2(9Z,12Z)/P-18:1(9Z)); PC(18:3(6Z,9Z,12Z)/14:0); PC(18:3(6Z,9Z,12Z)/14:1(9Z)); PC(18:3(6Z,9Z,12Z)/15:0); PC(18:3(6Z,9Z,12Z)/16:0); PC(18:3(6Z,9Z,12Z)/16:1(9Z)); PC(18:3(6Z,9Z,12Z)/18:0); PC(18:3(6Z,9Z,12Z)/18:1(11Z)); PC(18:3(6Z,9Z,12Z)/18:1(9Z)); PC(18:3(6Z,9Z,12Z)/18:2(9Z,12Z)); PC(18:3(6Z,9Z,12Z)/18:3(6Z,9Z,12Z)); PC(18:3(6Z,9Z,12Z)/18:3(9Z,12Z,15Z)); PC(18:3(6Z,9Z,12Z)/18:4(6Z,9Z,12Z,15Z)); PC(18:3(6Z,9Z,12Z)/20:0); PC(18:3(6Z,9Z,12Z)/20:1(11Z)); PC(18:3(6Z,9Z,12Z)/20:2(11Z,14Z)); PC(18:3(6Z,9Z,12Z)/20:3(5Z,8Z,11Z)); PC(18:3(6Z,9Z,12Z)/20:3(8Z,11Z,14Z)); PC(18:3(6Z,9Z,12Z)/20:4(5Z,8Z,11Z,14Z)); PC(18:3(6Z,9Z,12Z)/20:4(8Z,11Z,14Z,17Z)); PC(18:3(6Z,9Z,12Z)/20:5(5Z,8Z,11Z,14Z,17Z)); PC(18:3(6Z,9Z,12Z)/22:0); PC(18:3(6Z,9Z,12Z)/22:1(13Z)); PC(18:3(6Z,9Z,12Z)/22:2(13Z,16Z)); PC(18:3(6Z,9Z,12Z)/22:4(7Z,10Z,13Z,16Z)); PC(18:3(6Z,9Z,12Z)/22:5(4Z,7Z,10Z,13Z,16Z)); PC(18:3(6Z,9Z,12Z)/22:5(7Z,10Z,13Z,16Z,19Z)); PC(18:3(6Z,9Z,12Z)/22:6(4Z,7Z,10Z,13Z,16Z,19Z)); PC(18:3(6Z,9Z,12Z)/24:0); PC(18:3(6Z,9Z,12Z)/24:1(15Z)); PC(18:3(6Z,9Z,12Z)/P-16:0); PC(18:3(6Z,9Z,12Z)/P-18:0); PC(18:3(6Z,9Z,12Z)/P-18:1(11Z)); PC(18:3(6Z,9Z,12Z)/P-18:1(9Z)); PC(18:3(9Z,12Z,15Z)/14:0); PC(18:3(9Z,12Z,15Z)/14:1(9Z)); PC(18:3(9Z,12Z,15Z)/15:0); PC(18:3(9Z,12Z,15Z)/16:0); PC(18:3(9Z,12Z,15Z)/16:1(9Z)); PC(18:3(9Z,12Z,15Z)/18:0); PC(18:3(9Z,12Z,15Z)/18:1(11Z)); PC(18:3(9Z,12Z,15Z)/18:1(9Z)); PC(18:3(9Z,12Z,15Z)/18:2(9Z,12Z)); PC(18:3(9Z,12Z,15Z)/18:3(6Z,9Z,12Z)); PC(18:3(9Z,12Z,15Z)/18:3(9Z,12Z,15Z)); PC(18:3(9Z,12Z,15Z)/18:4(6Z,9Z,12Z,15Z)); PC(18:3(9Z,12Z,15Z)/20:0); PC(18:3(9Z,12Z,15Z)/20:1(11Z)); PC(18:3(9Z,12Z,15Z)/20:2(11Z,14Z)); PC(18:3(9Z,12Z,15Z)/20:3(5Z,8Z,11Z)); PC(18:3(9Z,12Z,15Z)/20:3(8Z,11Z,14Z)); PC(18:3(9Z,12Z,15Z)/20:4(5Z,8Z,11Z,14Z)); PC(18:3(9Z,12Z,15Z)/20:4(8Z,11Z,14Z,17Z)); PC(18:3(9Z,12Z,15Z)/20:5(5Z,8Z,11Z,14Z,17Z)); PC(18:3(9Z,12Z,15Z)/22:0); PC(18:3(9Z,12Z,15Z)/22:1(13Z)); PC(18:3(9Z,12Z,15Z)/22:2(13Z,16Z)); PC(18:3(9Z,12Z,15Z)/22:4(7Z,10Z,13Z,16Z)); PC(18:3(9Z,12Z,15Z)/22:5(4Z,7Z,10Z,13Z,16Z)); PC(18:3(9Z,12Z,15Z)/22:5(7Z,10Z,13Z,16Z,19Z)); PC(18:3(9Z,12Z,15Z)/22:6(4Z,7Z,10Z,13Z,16Z,19Z)); PC(18:3(9Z,12Z,15Z)/24:0); PC(18:3(9Z,12Z,15Z)/24:1(15Z)); PC(18:3(9Z,12Z,15Z)/P-16:0); PC(18:3(9Z,12Z,15Z)/P-18:0); PC(18:3(9Z,12Z,15Z)/P-18:1(11Z)); PC(18:3(9Z,12Z,15Z)/P-18:1(9Z)); PC(18:4(6Z,9Z,12Z,15Z)/14:0); PC(18:4(6Z,9Z,12Z,15Z)/14:1(9Z)); PC(18:4(6Z,9Z,12Z,15Z)/15:0); PC(18:4(6Z,9Z,12Z,15Z)/16:0); PC(18:4(6Z,9Z,12Z,15Z)/16:1(9Z)); PC(18:4(6Z,9Z,12Z,15Z)/18:0); PC(18:4(6Z,9Z,12Z,15Z)/18:1(11Z)); PC(18:4(6Z,9Z,12Z,15Z)/18:1(9Z)); PC(18:4(6Z,9Z,12Z,15Z)/18:2(9Z,12Z)); PC(18:4(6Z,9Z,12Z,15Z)/18:3(6Z,9Z,12Z)); PC(18:4(6Z,9Z,12Z,15Z)/18:3(9Z,12Z,15Z)); PC(18:4(6Z,9Z,12Z,15Z)/18:4(6Z,9Z,12Z,15Z)); PC(18:4(6Z,9Z,12Z,15Z)/20:0); PC(18:4(6Z,9Z,12Z,15Z)/20:1(11Z)); PC(18:4(6Z,9Z,12Z,15Z)/20:2(11Z,14Z)); PC(18:4(6Z,9Z,12Z,15Z)/20:3(5Z,8Z,11Z)); PC(18:4(6Z,9Z,12Z,15Z)/20:3(8Z,11Z,14Z)); PC(18:4(6Z,9Z,12Z,15Z)/20:4(5Z,8Z,11Z,14Z)); PC(18:4(6Z,9Z,12Z,15Z)/20:4(8Z,11Z,14Z,17Z)); PC(18:4(6Z,9Z,12Z,15Z)/20:5(5Z,8Z,11Z,14Z,17Z)); PC(18:4(6Z,9Z,12Z,15Z)/22:0); PC(18:4(6Z,9Z,12Z,15Z)/22:1(13Z)); PC(18:4(6Z,9Z,12Z,15Z)/22:2(13Z,16Z)); PC(18:4(6Z,9Z,12Z,15Z)/22:4(7Z,10Z,13Z,16Z)); PC(18:4(6Z,9Z,12Z,15Z)/22:5(4Z,7Z,10Z,13Z,16Z)); PC(18:4(6Z,9Z,12Z,15Z)/22:5(7Z,10Z,13Z,16Z,19Z)); PC(18:4(6Z,9Z,12Z,15Z)/22:6(4Z,7Z,10Z,13Z,16Z,19Z)); PC(18:4(6Z,9Z,12Z,15Z)/24:0); PC(18:4(6Z,9Z,12Z,15Z)/24:1(15Z)); PC(18:4(6Z,9Z,12Z,15Z)/P-16:0); PC(18:4(6Z,9Z,12Z,15Z)/P-18:0); PC(18:4(6Z,9Z,12Z,15Z)/P-18:1(11Z)); PC(18:4(6Z,9Z,12Z,15Z)/P-18:1(9Z)); PC(20:0/14:0); PC(20:0/14:1(9Z)); PC(20:0/15:0); PC(20:0/16:0); PC(20:0/16:1(9Z)); PC(20:0/18:0); PC(20:0/18:1(11Z)); PC(20:0/18:1(9Z)); PC(20:0/18:2(9Z,12Z)); PC(20:0/18:3(6Z,9Z,12Z)); PC(20:0/18:3(9Z,12Z,15Z)); PC(20:0/18:4(6Z,9Z,12Z,15Z)); PC(20:0/20:0); PC(20:0/20:1(11Z)); PC(20:0/20:2(11Z,14Z)); PC(20:0/20:3(5Z,8Z,11Z)); PC(20:0/20:3(8Z,11Z,14Z)); PC(20:0/20:4(5Z,8Z,11Z,14Z)); PC(20:0/20:4(8Z,11Z,14Z,17Z)); PC(20:0/20:5(5Z,8Z,11Z,14Z,17Z)); PC(20:0/22:0); PC(20:0/22:1(13Z)); PC(20:0/22:2(13Z,16Z)); PC(20:0/22:4(7Z,10Z,13Z,16Z)); PC(20:0/22:5(4Z,7Z,10Z,13Z,16Z)); PC(20:0/22:5(7Z,10Z,13Z,16Z,19Z)); PC(20:0/22:6(4Z,7Z,10Z,13Z,16Z,19Z)); PC(20:0/24:0); PC(20:0/24:1(15Z)); PC(20:0/P-16:0); PC(20:0/P-18:0); PC(20:0/P-18:1(11Z)); PC(20:0/P-18:1(9Z)); PC(20:1(11Z)/14:0); PC(20:1(11Z)/14:1(9Z)); PC(20:1(11Z)/15:0); PC(20:1(11Z)/16:0); PC(20:1(11Z)/16:1(9Z)); PC(20:1(11Z)/18:0); PC(20:1(11Z)/18:1(11Z)); PC(20:1(11Z)/18:1(9Z)); PC(20:1(11Z)/18:2(9Z,12Z)); PC(20:1(11Z)/18:3(6Z,9Z,12Z)); PC(20:1(11Z)/18:3(9Z,12Z,15Z)); PC(20:1(11Z)/18:4(6Z,9Z,12Z,15Z)); PC(20:1(11Z)/20:0); PC(20:1(11Z)/20:1(11Z)); PC(20:1(11Z)/20:2(11Z,14Z)); PC(20:1(11Z)/20:3(5Z,8Z,11Z)); PC(20:1(11Z)/20:3(8Z,11Z,14Z)); PC(20:1(11Z)/20:4(5Z,8Z,11Z,14Z)); PC(20:1(11Z)/20:4(8Z,11Z,14Z,17Z)); PC(20:1(11Z)/20:5(5Z,8Z,11Z,14Z,17Z)); PC(20:1(11Z)/22:0); PC(20:1(11Z)/22:1(13Z)); PC(20:1(11Z)/22:2(13Z,16Z)); PC(20:1(11Z)/22:4(7Z,10Z,13Z,16Z)); PC(20:1(11Z)/22:5(4Z,7Z,10Z,13Z,16Z)); PC(20:1(11Z)/22:5(7Z,10Z,13Z,16Z,19Z)); PC(20:1(11Z)/22:6(4Z,7Z,10Z,13Z,16Z,19Z)); PC(20:1(11Z)/24:0); PC(20:1(11Z)/24:1(15Z)); PC(20:1(11Z)/P-16:0); PC(20:1(11Z)/P-18:0); PC(20:1(11Z)/P-18:1(11Z)); PC(20:1(11Z)/P-18:1(9Z)); PC(20:2(11Z,14Z)/14:0); PC(20:2(11Z,14Z)/14:1(9Z)); PC(20:2(11Z,14Z)/15:0); PC(20:2(11Z,14Z)/16:0); PC(20:2(11Z,14Z)/16:1(9Z)); PC(20:2(11Z,14Z)/18:0); PC(20:2(11Z,14Z)/18:1(11Z)); PC(20:2(11Z,14Z)/18:1(9Z)); PC(20:2(11Z,14Z)/18:2(9Z,12Z)); PC(20:2(11Z,14Z)/18:3(6Z,9Z,12Z)); PC(20:2(11Z,14Z)/18:3(9Z,12Z,15Z)); PC(20:2(11Z,14Z)/18:4(6Z,9Z,12Z,15Z)); PC(20:2(11Z,14Z)/20:0); PC(20:2(11Z,14Z)/20:1(11Z)); PC(20:2(11Z,14Z)/20:2(11Z,14Z)); PC(20:2(11Z,14Z)/20:3(5Z,8Z,11Z)); PC(20:2(11Z,14Z)/20:3(8Z,11Z,14Z))